# De Novo Triacylglycerol Biosynthesis TG(18:3(9Z,12Z,15Z)/20:4(5Z,8Z,11Z,14Z)/22:6(4Z,7Z,10Z,13Z,16Z,19Z)) (SMP0075942, PW076958)

Organism: Bos taurus
Category: Metabolic

## Summary
A triglyceride (TG, triacylglycerol, TAG, or triacylglyceride) is an ester derived from glycerol and three fatty acids. Triglycerides are the main constituents of body fat in humans and other animals, as well as vegetable fat. They are also present in the blood to enable the bidirectional transference of adipose fat and blood glucose from the liver, and are a major component of human skin oils (Wikipedia). De novo biosynthesis of triglycerides is also known as the phosphatidic acid pathway, and it is mainly associated with the liver and adipose tissue. All membrane-localized enzymes are coloured dark green in the image. First, dihydroxyacetone phosphate (or glycerone phosphate) from glycolysis is used by the cytosolic enzyme glycerol-3-phosphate dehydrogenase [NAD(+)] to synthesize sn-glycerol 3-phosphate. Second, the mitochondrial outer membrane enzyme glycerol-3-phosphate acyltransferase esterifies an acyl-group to the sn-1 position of sn-glycerol 3-phosphate to form 1-acyl-sn-glycerol 3-phosphate (lysophosphatidic acid or LPA). The next three steps are localized to the endoplasmic reticulum membrane. The enzyme 1-acyl-sn-glycerol-3-phosphate acyltransferase converts LPA into phosphatidic acid (1,2-diacyl-sn-glycerol 3-phosphate) by esterifying an acyl-group to the sn-2 position of the glycerol backbone. Next, magnesium-dependent phosphatidate phosphatase catalyzes the conversion of phosphatidic acid into diacylglycerol. Last, the enzyme diacylglycerol O-acyltransferase synthesizes triacylglycerol from diacylglycerol and a fatty acyl-CoA.

## Proteins
Glycerol-3-phosphate dehydrogenase [NAD(+)], cytoplasmic (GPD1, Q5EA88); Dihydroxyacetone phosphate acyltransferase (GNPAT, A4IF87); Lipin 1 (LPIN1, E1BPE8); Diacylglycerol O-acyltransferase 1 (DGAT1, Q8MK44); 1-acyl-sn-glycerol-3-phosphate acyltransferase alpha (AGPAT1, Q95JH2)

## Metabolites
Arachidonyl-CoA; Coenzyme A; DG(18:3(9Z,12Z,15Z)/20:4(5Z,8Z,11Z,14Z)/0:0); Dihydroxyacetone phosphate; Docosahexaenoyl-CoA; Glycerol 3-phosphate; Hydrogen Ion; LPA(18:3(9Z,12Z,15Z)/0:0); NAD; NADH; PA(18:3(9Z,12Z,15Z)/20:4(5Z,8Z,11Z,14Z)); Phosphate; TG(18:3(9Z,12Z,15Z)/20:4(5Z,8Z,11Z,14Z)/22:6(4Z,7Z,10Z,13Z,16Z,19Z))[iso6]; Water; alpha-Linolenoyl-CoA

## Reactions
1. NADH + Dihydroxyacetone phosphate + Hydrogen Ion => NAD + Glycerol 3-phosphate; enzyme: Glycerol-3-phosphate dehydrogenase [NAD(+)], cytoplasmic (GPD1)
2. alpha-Linolenoyl-CoA + Glycerol 3-phosphate => Coenzyme A + LPA(18:3(9Z,12Z,15Z)/0:0); enzyme: Dihydroxyacetone phosphate acyltransferase (GNPAT)
3. Transport: LPA(18:3(9Z,12Z,15Z)/0:0) [Mitochondrial Outer Membrane] => LPA(18:3(9Z,12Z,15Z)/0:0) [Endoplasmic Reticulum Membrane]
4. Arachidonyl-CoA + LPA(18:3(9Z,12Z,15Z)/0:0) => Coenzyme A + PA(18:3(9Z,12Z,15Z)/20:4(5Z,8Z,11Z,14Z)); enzyme: 1-acyl-sn-glycerol-3-phosphate acyltransferase alpha (AGPAT1)
5. Water + PA(18:3(9Z,12Z,15Z)/20:4(5Z,8Z,11Z,14Z)) => DG(18:3(9Z,12Z,15Z)/20:4(5Z,8Z,11Z,14Z)/0:0) + Phosphate; enzyme: Lipin 1 (LPIN1)
6. DG(18:3(9Z,12Z,15Z)/20:4(5Z,8Z,11Z,14Z)/0:0) + Docosahexaenoyl-CoA => Coenzyme A + TG(18:3(9Z,12Z,15Z)/20:4(5Z,8Z,11Z,14Z)/22:6(4Z,7Z,10Z,13Z,16Z,19Z))[iso6]; enzyme: Diacylglycerol O-acyltransferase 1 (DGAT1)

## Linked pathways
Glycolysis via Dihydroxyacetone phosphate